A KEGG organism pathway
Organism: Alteromonas sp. BL110 (Prokaryotes > Bacteria > other Gammaproteobacteria > Alteromonas)
The steps and any description are KEGG's general ones. This genome's genes are matched to them by orthology.
Only part of this genome's gene assignments is listed here.

## Reactions
3-Oxopropanoate => Acetyl-CoA. 3-Oxopropanoate + CoA + NAD+ <=> Acetyl-CoA + CO2 + NADH + H+ (R00705, EC 1.2.1.18, 1.2.1.27). Catalysed by malonate-semialdehyde dehydrogenase (acetylating) / methylmalonate-semialdehyde dehydrogenase: mmsA (D1814_10635), mmsA (D1814_11240).
3-Oxopropanoate => Acetyl-CoA. 3-Oxopropanoate + CoA + NADP+ <=> Acetyl-CoA + CO2 + NADPH + H+ (R00706, EC 1.2.1.18). Catalysed by malonate-semialdehyde dehydrogenase (acetylating) / methylmalonate-semialdehyde dehydrogenase: mmsA.

This pathway is Inositol phosphate metabolism - Alteromonas sp. BL110.
KEGG pathway alta00562
Class: Metabolism > Carbohydrate metabolism
